Organism: Homo sapiens
Category: Metabolic

Description:
A triglyceride (TG, triacylglycerol, TAG, or triacylglyceride) is an ester derived from glycerol and three fatty acids. Triglycerides are the main constituents of body fat in humans and other animals, as well as vegetable fat. They are also present in the blood to enable the bidirectional transference of adipose fat and blood glucose from the liver, and are a major component of human skin oils. (Wikipedia) De novo biosynthesis of triglycerides is also known as the phosphatidic acid pathway, and it is mainly associated with the liver and adipose tissue. All membrane-localized enzymes are coloured dark green in the image. First, dihydroxyacetone phosphate (or glycerone phosphate) from glycolysis is used by the cytosolic enzyme glycerol-3-phosphate dehydrogenase [NAD(+)] to synthesize sn-glycerol 3-phosphate. Second, the mitochondrial outer membrane enzyme glycerol-3-phosphate acyltransferase esterifies an acyl-group to the sn-1 position of sn-glycerol 3-phosphate to form 1-acyl-sn-glycerol 3-phosphate (lysophosphatidic acid or LPA). The next three steps are localized to the endoplasmic reticulum membrane. The enzyme 1-acyl-sn-glycerol-3-phosphate acyltransferase converts LPA into phosphatidic acid (1,2-diacyl-sn-glycerol 3-phosphate) by esterifying an acyl-group to the sn-2 position of the glycerol backbone. Next, magnesium-dependent phosphatidate phosphatase catalyzes the conversion of phosphatidic acid into diacylglycerol. Last, the enzyme diacylglycerol O-acyltransferase synthesizes triacylglycerol from diacylglycerol and a fatty acyl-CoA.

Steps:
1. NADH + Dihydroxyacetone phosphate + Hydrogen Ion => NAD + Glycerol 3-phosphate; catalyst: Glycerol-3-phosphate dehydrogenase [NAD(+)], cytoplasmic (GPD1)
2. Tetradecanoyl-CoA + Glycerol 3-phosphate => Coenzyme A + LPA(14:0/0:0); catalyst: Glycerol-3-phosphate acyltransferase 1, mitochondrial (GPAM)
3. Eicosapentaenoyl-CoA + LPA(14:0/0:0) => Coenzyme A + PA(14:0/20:5(5Z,8Z,11Z,14Z,17Z)); catalyst: 1-acyl-sn-glycerol-3-phosphate acyltransferase alpha (AGPAT1)
4. Water + PA(14:0/20:5(5Z,8Z,11Z,14Z,17Z)) => DG(14:0/20:5(5Z,8Z,11Z,14Z,17Z)/0:0) + Phosphate; catalyst: Phosphatidate phosphatase LPIN1 (LPIN1)
5. Stearoyl-CoA + DG(14:0/20:5(5Z,8Z,11Z,14Z,17Z)/0:0) => Coenzyme A + TG(14:0/20:5(5Z,8Z,11Z,14Z,17Z)/18:0); catalyst: Diacylglycerol O-acyltransferase 1 (DGAT1)

Linked pathways:
Glycolysis via Dihydroxyacetone phosphate

Proteins:
Glycerol-3-phosphate acyltransferase 1, mitochondrial (GPAM, Q9HCL2); Glycerol-3-phosphate dehydrogenase [NAD(+)], cytoplasmic (GPD1, P21695); 1-acyl-sn-glycerol-3-phosphate acyltransferase alpha (AGPAT1, Q99943); Diacylglycerol O-acyltransferase 1 (DGAT1, O75907); Phosphatidate phosphatase LPIN1 (LPIN1, Q14693)

Metabolites:
Coenzyme A; DG(14:0/20:5(5Z,8Z,11Z,14Z,17Z)/0:0); Dihydroxyacetone phosphate; Eicosapentaenoyl-CoA; Glycerol 3-phosphate; Hydrogen Ion; LPA(14:0/0:0); NAD; NADH; PA(14:0/20:5(5Z,8Z,11Z,14Z,17Z)); Phosphate; Stearoyl-CoA; TG(14:0/20:5(5Z,8Z,11Z,14Z,17Z)/18:0); Tetradecanoyl-CoA; Water

References:
PMID 18238778, PMID 21873652, PMID 16214399, PMID 8944226, PMID 24549054, PMID 7772607, PMID 14702039, PMID 17974005

Pathway: De Novo Triacylglycerol Biosynthesis TG(14:0/20:5(5Z,8Z,11Z,14Z,17Z)/18:0) (SMP0016845, PW017720)